A KEGG organism pathway
Organism: Mesorhizobium sp. AR10 (Prokaryotes > Bacteria > Alphaproteobacteria > Mesorhizobium)
Genes are placed on KEGG's reference pathway by orthology. The organism may not use every step.
Only part of this genome's gene assignments is listed here. (part 2 of 2)

[Further reactions]
- L-Serine <=> O-Acetyl-L-serine. L-Serine + Acetyl-CoA <=> O-Acetyl-L-serine + CoA (R00586, EC 2.3.1.30). Catalysed by serine O-acetyltransferase: cysE (LHFGNBLO_003737).
- Hydrogen sulfide + O-Acetyl-L-serine <=> Acetate + L-Cysteine. O-Acetyl-L-serine + Hydrogen sulfide <=> L-Cysteine + Acetate (R00897, EC 2.5.1.47). Catalysed by cysteine synthase: cysK (LHFGNBLO_000983), LHFGNBLO_002453.
- L-Serine <=> 5,10-Methylenetetrahydromethanopterin. L-Serine + 5,6,7,8-Tetrahydromethanopterin <=> 5,10-Methylenetetrahydromethanopterin + Glycine + H2O (R09099, EC 2.1.2.1). Catalysed by glycine hydroxymethyltransferase: LHFGNBLO_004667.
- alpha-D-Glucose 6-phosphate <=> beta-D-Fructose 6-phosphate (R02740, EC 5.3.1.9). Catalysed by glucose-6-phosphate isomerase: pgi.
- Homogentisate <=> 4-Maleylacetoacetate. Homogentisate + Oxygen <=> 4-Maleylacetoacetate (R02519, EC 1.13.11.5). Catalysed by homogentisate 1,2-dioxygenase: hmgA (LHFGNBLO_004523).
- 4-Maleylacetoacetate <=> 4-Fumarylacetoacetate (R03181, EC 5.2.1.2). Catalysed by maleylacetoacetate isomerase: maiA (LHFGNBLO_003445).
- 3,4-Dihydroxybenzoate <=> 3-Carboxy-cis,cis-muconate. 3,4-Dihydroxybenzoate + Oxygen <=> 3-Carboxy-cis,cis-muconate (R01631, EC 1.13.11.3). Catalysed by protocatechuate 3,4-dioxygenase, alpha subunit: pcaG (LHFGNBLO_002993); protocatechuate 3,4-dioxygenase, beta subunit: pcaH (LHFGNBLO_002992).
- Formate <=> CO2. Formate + NAD+ <=> H+ + CO2 + NADH (R00519, EC 1.17.1.9). Catalysed by formate dehydrogenase major subunit: fdhF (LHFGNBLO_000400); formate dehydrogenase iron-sulfur subunit: LHFGNBLO_000399; formate dehydrogenase subunit gamma: LHFGNBLO_000398.
- 4-Hydroxybenzoate <=> 3,4-Dihydroxybenzoate. 4-Hydroxybenzoate + Oxygen + NADPH + H+ <=> 3,4-Dihydroxybenzoate + NADP+ + H2O (R01298, EC 1.14.13.2). Catalysed by p-hydroxybenzoate 3-monooxygenase: pobA (LHFGNBLO_002995).
- 2,3-Dihydroxytoluene <=> 2-Hydroxy-6-keto-2,4-heptadienoate. 2,3-Dihydroxytoluene + Oxygen <=> 2-Hydroxy-6-keto-2,4-heptadienoate (R04089, EC 1.13.11.2). Catalysed by catechol 2,3-dioxygenase: LHFGNBLO_004222.
- Formaldehyde <=> S-(Hydroxymethyl)glutathione. Glutathione + Formaldehyde <=> S-(Hydroxymethyl)glutathione (R06982, EC 4.4.1.22). Catalysed by S-(hydroxymethyl)glutathione synthase: gfa (LHFGNBLO_003654).
- S-(Hydroxymethyl)glutathione <=> S-Formylglutathione. S-(Hydroxymethyl)glutathione + NAD+ <=> S-Formylglutathione + NADH + H+ (R06983, EC 1.1.1.284). Catalysed by S-(hydroxymethyl)glutathione dehydrogenase / alcohol dehydrogenase: LHFGNBLO_003655.
- Methylamine <=> N-Methyl-L-glutamate. Methylamine + L-Glutamate <=> Ammonia + N-Methyl-L-glutamate (R01586, EC 2.1.1.21). Catalysed by methylamine---glutamate N-methyltransferase subunit C: LHFGNBLO_005550.
- D-Gluconic acid <=> 6-Phospho-D-gluconate. ATP + D-Gluconic acid <=> ADP + 6-Phospho-D-gluconate (R01737, EC 2.7.1.12). Catalysed by gluconokinase: LHFGNBLO_003044.
- 2-Dehydro-3-deoxy-D-gluconate <=> (4S)-4,6-Dihydroxy-2,5-dioxohexanoate. 2-Dehydro-3-deoxy-D-gluconate + NAD+ <=> (4S)-4,6-Dihydroxy-2,5-dioxohexanoate + NADH + H+ (R01542, EC 1.1.1.127). Catalysed by 2-dehydro-3-deoxy-D-gluconate 5-dehydrogenase: kduD (LHFGNBLO_001325).
- L-Aspartate 4-semialdehyde <=> (2S,4S)-4-Hydroxy-2,3,4,5-tetrahydrodipicolinate. L-Aspartate 4-semialdehyde + Pyruvate <=> (2S,4S)-4-Hydroxy-2,3,4,5-tetrahydrodipicolinate + H2O (R10147, EC 4.3.3.7). Catalysed by 4-hydroxy-tetrahydrodipicolinate synthase: LHFGNBLO_004089.
- 3-Hydroxypimeloyl-CoA <=> 3-Oxopimeloyl-CoA. 3-Hydroxypimeloyl-CoA + NAD+ <=> 3-Oxopimeloyl-CoA + NADH + H+ (R05305, EC 1.1.1.35). Catalysed by 3-hydroxyacyl-CoA dehydrogenase / enoyl-CoA hydratase / 3-hydroxybutyryl-CoA epimerase: LHFGNBLO_000235; 3-hydroxyacyl-CoA dehydrogenase: LHFGNBLO_001224.
- 5-Hydroxyisourate <=> 5-Hydroxy-2-oxo-4-ureido-2,5-dihydro-1H-imidazole-5-carboxylate. 5-Hydroxyisourate + H2O <=> 5-Hydroxy-2-oxo-4-ureido-2,5-dihydro-1H-imidazole-5-carboxylate (R06601, EC 3.5.2.17). Catalysed by 5-hydroxyisourate hydrolase: uraH (LHFGNBLO_000586).
- (S)-Allantoin <=> Allantoate. (S)-Allantoin + H2O <=> Allantoate (R02425, EC 3.5.2.5). Catalysed by allantoinase: puuE (LHFGNBLO_000587).
- Urea <=> HCO3- + Ammonia. Urea + 2 H2O <=> HCO3- + 2 Ammonia (R13420, EC 3.5.1.5). Catalysed by urease subunit alpha: ureC (LHFGNBLO_000705).
- Ammonia <=> L-Glutamine. ATP + L-Glutamate + Ammonia <=> ADP + Orthophosphate + L-Glutamine (R00253, EC 6.3.1.2). Catalysed by glutamine synthetase: LHFGNBLO_002111, glnT (LHFGNBLO_005551).
- Acrylic acid <=> Acrylamide. Acrylic acid + Ammonia <=> Acrylamide + H2O (R05551, EC 3.5.1.4). Catalysed by amidase: LHFGNBLO_000865.
- Acrylamide <=> Acrylonitrile. Acrylamide <=> Acrylonitrile + H2O (R05379, EC 4.2.1.84). Catalysed by nitrile hydratase subunit alpha: nthA (LHFGNBLO_003229), nthA (LHFGNBLO_003727); nitrile hydratase subunit beta: nthB (LHFGNBLO_003230).
- 3'-Phosphoadenylyl sulfate <=> Adenylyl sulfate. 3'-Phosphoadenylyl sulfate + H2O <=> Adenylyl sulfate + Orthophosphate (R00508, EC 3.1.3.7). Catalysed by 3'(2'), 5'-bisphosphate nucleotidase: cysQ (LHFGNBLO_005344).
- 3-Oxoadipate <=> 2-Maleylacetate. 3-Oxoadipate + NAD+ <=> 2-Maleylacetate + NADH + H+ (R02988, EC 1.3.1.32). Catalysed by maleylacetate reductase: LHFGNBLO_002373.
- 3-Oxoadipate <=> 2-Maleylacetate. 3-Oxoadipate + NADP+ <=> 2-Maleylacetate + NADPH + H+ (R02989, EC 1.3.1.32). Catalysed by maleylacetate reductase: LHFGNBLO_002373.
- Anthranilate <=> Anthraniloyl-CoA. ATP + Anthranilate + CoA <=> AMP + Diphosphate + Anthraniloyl-CoA (R00982, EC 6.2.1.32). Catalysed by 2-aminobenzoate-CoA ligase: LHFGNBLO_004033.
- Nitrogen <=> Ammonia. 16 ATP + Nitrogen + 8 Reduced ferredoxin + 8 H+ + 16 H2O <=> 16 Orthophosphate + 16 ADP + 8 Oxidized ferredoxin + 2 Ammonia + Hydrogen (R05185, EC 1.18.6.1). Catalysed by nitrogenase molybdenum-iron protein alpha chain: nifD; nitrogenase iron protein NifH: nifH.
- Thiosulfate <=> Sulfite. Thiosulfate + Cyanide ion <=> Sulfite + Thiocyanate (R01931, EC 2.8.1.1). Catalysed by thiosulfate/3-mercaptopyruvate sulfurtransferase: sseA (LHFGNBLO_003890).
- D-Glucose 1-phosphate <=> UDP-glucose. UTP + D-Glucose 1-phosphate <=> Diphosphate + UDP-glucose (R00289, EC 2.7.7.9). Catalysed by UTP--glucose-1-phosphate uridylyltransferase: galU (LHFGNBLO_000479), galU (LHFGNBLO_002155).
- O-Phospho-L-serine <=> L-Serine. O-Phospho-L-serine + H2O <=> L-Serine + Orthophosphate (R00582, EC 3.1.3.3). Catalysed by phosphoserine phosphatase: serB (LHFGNBLO_003211).
- Ethanol <=> Acetaldehyde. Ethanol + NAD+ <=> Acetaldehyde + NADH + H+ (R00754, EC 1.1.1.1). Catalysed by alcohol dehydrogenase: LHFGNBLO_003444; S-(hydroxymethyl)glutathione dehydrogenase / alcohol dehydrogenase: LHFGNBLO_003655; alcohol dehydrogenase, propanol-preferring: adhP (LHFGNBLO_005689).
- D-Fructose 1-phosphate <=> Glycerone phosphate. D-Fructose 1-phosphate <=> Glycerone phosphate + D-Glyceraldehyde (R02568, EC 4.1.2.13). Catalysed by fructose-bisphosphate aldolase, class I: LHFGNBLO_001568; fructose-bisphosphate aldolase, class II: fba.
- beta-D-Glucose <=> D-Glucono-1,5-lactone. beta-D-Glucose + NAD+ <=> D-Glucono-1,5-lactone + NADH + H+ (R01520, EC 1.1.1.47). Catalysed by glucose 1-dehydrogenase: LHFGNBLO_002752.
- D-Glucono-1,5-lactone <=> D-Gluconic acid. D-Glucono-1,5-lactone + H2O <=> D-Gluconic acid (R01519, EC 3.1.1.17). Catalysed by gluconolactonase: LHFGNBLO_001127, LHFGNBLO_002943.
- beta-D-Glucose <=> D-Glucono-1,5-lactone. beta-D-Glucose + NADP+ <=> D-Glucono-1,5-lactone + NADPH + H+ (R01521, EC 1.1.1.47). Catalysed by glucose 1-dehydrogenase: LHFGNBLO_002752.
- beta-D-Glucose <=> beta-D-Glucose 6-phosphate. ATP + beta-D-Glucose <=> ADP + beta-D-Glucose 6-phosphate (R01600, EC 2.7.1.2). Catalysed by glucokinase: LHFGNBLO_005667.
- alpha-D-Glucose <=> alpha-D-Glucose 6-phosphate. ATP + alpha-D-Glucose <=> ADP + alpha-D-Glucose 6-phosphate (R01786, EC 2.7.1.2). Catalysed by glucokinase: LHFGNBLO_005667.
- D-Glucose 1-phosphate <=> alpha-D-Glucose 6-phosphate (R00959, EC 5.4.2.2). Catalysed by phosphomannomutase / phosphoglucomutase: LHFGNBLO_005321.
- 2,4,6/3,5-Pentahydroxycyclohexanone <=> 3D-3,5/4-Trihydroxycyclohexane-1,2-dione. 2,4,6/3,5-Pentahydroxycyclohexanone <=> 3D-3,5/4-Trihydroxycyclohexane-1,2-dione + H2O (R02782, EC 4.2.1.44). Catalysed by inosose dehydratase: iolE (LHFGNBLO_000770).
- 3D-3,5/4-Trihydroxycyclohexane-1,2-dione <=> 5-Deoxy-D-glucuronate. 3D-3,5/4-Trihydroxycyclohexane-1,2-dione + H2O <=> 5-Deoxy-D-glucuronate (R08603, EC 3.7.1.22). Catalysed by 3D-(3,5/4)-trihydroxycyclohexane-1,2-dione acylhydrolase (decyclizing): iolD (LHFGNBLO_000771).
- 2-Deoxy-5-keto-D-gluconic acid <=> 2-Deoxy-5-keto-D-gluconic acid 6-phosphate. 2-Deoxy-5-keto-D-gluconic acid + ATP <=> 2-Deoxy-5-keto-D-gluconic acid 6-phosphate + ADP (R05661, EC 2.7.1.92). Catalysed by 5-dehydro-2-deoxygluconokinase: iolC (LHFGNBLO_000772).
- Benzoyl phosphate <=> Benzoate. Benzoyl phosphate + H2O <=> Benzoate + Orthophosphate (R01421, EC 3.6.1.7). Catalysed by acylphosphatase: LHFGNBLO_005233.
- D-Glucuronate <=> D-Fructuronate (R01482, EC 5.3.1.12). Catalysed by glucuronate isomerase: uxaC.
- Pyridoxamine <=> Pyridoxal. Pyridoxamine + H2O + Oxygen <=> Pyridoxal + Ammonia + Hydrogen peroxide (R01710, EC 1.4.3.5). Catalysed by pyridoxamine 5'-phosphate oxidase: pdxH (LHFGNBLO_005440).
- Pyridoxine <=> Pyridoxal. Pyridoxine + Oxygen <=> Pyridoxal + Hydrogen peroxide (R01711, EC 1.4.3.5). Catalysed by pyridoxamine 5'-phosphate oxidase: pdxH.
- O-Phospho-L-homoserine <=> L-Threonine. O-Phospho-L-homoserine + H2O <=> L-Threonine + Orthophosphate (R01466, EC 4.2.3.1). Catalysed by threonine synthase: thrC (LHFGNBLO_005394).
- L-Rhamnose <=> L-Rhamnulose (R02437, EC 5.3.1.14). Catalysed by L-rhamnose isomerase / sugar isomerase: rhaI (LHFGNBLO_000180).
- epsilon-Caprolactone <=> 6-Hydroxyhexanoic acid. epsilon-Caprolactone + H2O <=> 6-Hydroxyhexanoic acid (R03751, EC 3.1.1.17). Catalysed by gluconolactonase: LHFGNBLO_001127, LHFGNBLO_002943.
- LL-2,6-Diaminoheptanedioate <=> meso-2,6-Diaminoheptanedioate (R02735, EC 5.1.1.7). Catalysed by diaminopimelate epimerase: dapF (LHFGNBLO_001134).
- meso-2,6-Diaminoheptanedioate <=> L-Lysine. meso-2,6-Diaminoheptanedioate <=> L-Lysine + CO2 (R00451, EC 4.1.1.20). Catalysed by diaminopimelate decarboxylase: lysA (LHFGNBLO_001748).
- 2-Carboxy-2,5-dihydro-5-oxofuran-2-acetate <=> 2-Oxo-2,3-dihydrofuran-5-acetate. 2-Carboxy-2,5-dihydro-5-oxofuran-2-acetate <=> 2-Oxo-2,3-dihydrofuran-5-acetate + CO2 (R03470, EC 4.1.1.44). Catalysed by 4-carboxymuconolactone decarboxylase: pcaC (LHFGNBLO_002991).
- (2E)-5-Methylhexa-2,4-dienoyl-CoA <=> 3-Hydroxy-5-methylhex-4-enoyl-CoA. (2E)-5-Methylhexa-2,4-dienoyl-CoA + H2O <=> 3-Hydroxy-5-methylhex-4-enoyl-CoA (R08093, EC 4.2.1.17). Catalysed by enoyl-CoA hydratase: LHFGNBLO_000270; 3-hydroxyacyl-CoA dehydrogenase / enoyl-CoA hydratase / 3-hydroxybutyryl-CoA epimerase: LHFGNBLO_000235.
- 3-Hydroxy-5-methylhex-4-enoyl-CoA <=> 5-Methyl-3-oxo-4-hexenoyl-CoA. 3-Hydroxy-5-methylhex-4-enoyl-CoA + NAD+ <=> 5-Methyl-3-oxo-4-hexenoyl-CoA + NADH + H+ (R08094, EC 1.1.1.35). Catalysed by 3-hydroxyacyl-CoA dehydrogenase / enoyl-CoA hydratase / 3-hydroxybutyryl-CoA epimerase: LHFGNBLO_000235.
- 2-Chloromaleylacetate <=> 2-Maleylacetate. 2-Chloromaleylacetate + NADH <=> 2-Maleylacetate + NAD+ + Cl- (R05355, EC 1.3.1.32). Catalysed by maleylacetate reductase: LHFGNBLO_002373.
- 2,3,4,5-Tetrahydrodipicolinate <=> (2S,4S)-4-Hydroxy-2,3,4,5-tetrahydrodipicolinate. 2,3,4,5-Tetrahydrodipicolinate + NAD+ + H2O <=> (2S,4S)-4-Hydroxy-2,3,4,5-tetrahydrodipicolinate + NADH + H+ (R04198, EC 1.17.1.8). Catalysed by 4-hydroxy-tetrahydrodipicolinate reductase: dapB (LHFGNBLO_001003), dapB (LHFGNBLO_005047).
- 2,3,4,5-Tetrahydrodipicolinate <=> (2S,4S)-4-Hydroxy-2,3,4,5-tetrahydrodipicolinate. 2,3,4,5-Tetrahydrodipicolinate + NADP+ + H2O <=> (2S,4S)-4-Hydroxy-2,3,4,5-tetrahydrodipicolinate + NADPH + H+ (R04199, EC 1.17.1.8). Catalysed by 4-hydroxy-tetrahydrodipicolinate reductase: dapB.
- Protoanemonin <=> cis-Acetylacrylate. Protoanemonin + H2O <=> cis-Acetylacrylate (R05510, EC 3.1.1.45). Catalysed by carboxymethylenebutenolidase: LHFGNBLO_003181.
- 2-Bromomaleylacetate <=> 2-Maleylacetate. 2-Bromomaleylacetate + NADH + H+ <=> 2-Maleylacetate + NAD+ + Bromide (R07781, EC 1.3.1.32). Catalysed by maleylacetate reductase: LHFGNBLO_002373.
- 2,3,4,5-Tetrahydrodipicolinate <=> N-Succinyl-2-L-amino-6-oxoheptanedioate. Succinyl-CoA + 2,3,4,5-Tetrahydrodipicolinate + H2O <=> CoA + N-Succinyl-2-L-amino-6-oxoheptanedioate (R04365, EC 2.3.1.117). Catalysed by 2,3,4,5-tetrahydropyridine-2,6-dicarboxylate N-succinyltransferase: dapD (LHFGNBLO_000878).
- N-Succinyl-LL-2,6-diaminoheptanedioate <=> N-Succinyl-2-L-amino-6-oxoheptanedioate. N-Succinyl-LL-2,6-diaminoheptanedioate + 2-Oxoglutarate <=> N-Succinyl-2-L-amino-6-oxoheptanedioate + L-Glutamate (R04475, EC 2.6.1.17). Catalysed by acetylornithine/N-succinyldiaminopimelate aminotransferase: LHFGNBLO_000220.
- cis-4-Carboxymethylenebut-2-en-4-olide <=> 2-Maleylacetate. cis-4-Carboxymethylenebut-2-en-4-olide + H2O <=> 2-Maleylacetate (R03893, EC 3.1.1.45). Catalysed by carboxymethylenebutenolidase: LHFGNBLO_003181.
- 3-Sulfocatechol <=> 2-Hydroxymuconate. 3-Sulfocatechol + Oxygen + H2O <=> 2-Hydroxymuconate + Sulfite (R07795, EC 1.13.11.2). Catalysed by catechol 2,3-dioxygenase: LHFGNBLO_004222.
- Chloroacetaldehyde <=> Chloroacetic acid. Chloroacetaldehyde + NAD+ + H2O <=> Chloroacetic acid + NADH + H+ (R05286, EC 1.2.1.3). Catalysed by aldehyde dehydrogenase (NAD+): LHFGNBLO_000650.
- Chloroacetic acid <=> Glycolate. Chloroacetic acid + H2O <=> Glycolate + Hydrochloric acid (R05287, EC 3.8.1.2). Catalysed by 2-haloacid dehalogenase: LHFGNBLO_005304.
- trans-3-Chloro-2-propene-1-ol <=> trans-3-Chloroallyl aldehyde. trans-3-Chloro-2-propene-1-ol + NAD+ <=> trans-3-Chloroallyl aldehyde + NADH + H+ (R05233, EC 1.1.1.1). Catalysed by alcohol dehydrogenase: LHFGNBLO_003444; S-(hydroxymethyl)glutathione dehydrogenase / alcohol dehydrogenase: LHFGNBLO_003655; alcohol dehydrogenase, propanol-preferring: adhP.
- trans-3-Chloroallyl aldehyde <=> trans-3-Chloroacrylic acid. trans-3-Chloroallyl aldehyde + H2O <=> trans-3-Chloroacrylic acid + 2 H+ (R05237, EC 1.2.1.3). Catalysed by aldehyde dehydrogenase (NAD+): LHFGNBLO_000650.
- cis-3-Chloro-2-propene-1-ol <=> cis-3-Chloroallyl aldehyde. cis-3-Chloro-2-propene-1-ol + NAD+ <=> cis-3-Chloroallyl aldehyde + NADH + H+ (R05234, EC 1.1.1.1). Catalysed by alcohol dehydrogenase: LHFGNBLO_003444; S-(hydroxymethyl)glutathione dehydrogenase / alcohol dehydrogenase: LHFGNBLO_003655; alcohol dehydrogenase, propanol-preferring: adhP.
- cis-3-Chloroallyl aldehyde <=> cis-3-Chloroacrylic acid. cis-3-Chloroallyl aldehyde + H2O <=> cis-3-Chloroacrylic acid + 2 H+ (R05238, EC 1.2.1.3). Catalysed by aldehyde dehydrogenase (NAD+): LHFGNBLO_000650.
- 3-Vinylcatechol <=> 2-Hydroxy-6-oxoocta-2,4,7-trienoate. 3-Vinylcatechol + Oxygen <=> 2-Hydroxy-6-oxoocta-2,4,7-trienoate (R05404, EC 1.13.11.2). Catalysed by catechol 2,3-dioxygenase: LHFGNBLO_004222.
- Phenylpropanoate <=> cis-3-(Carboxy-ethyl)-3,5-cyclo-hexadiene-1,2-diol. Phenylpropanoate + Oxygen + NADH + H+ <=> cis-3-(Carboxy-ethyl)-3,5-cyclo-hexadiene-1,2-diol + NAD+ (R06782, EC 1.14.12.19). Catalysed by 3-phenylpropionate/trans-cinnamate dioxygenase ferredoxin component: LHFGNBLO_002498.
- 4-Chlorocatechol <=> 5-Chloro-2-hydroxymuconic semialdehyde. 4-Chlorocatechol + Oxygen <=> 5-Chloro-2-hydroxymuconic semialdehyde (R05406, EC 1.13.11.2). Catalysed by catechol 2,3-dioxygenase: LHFGNBLO_004222.
- Lactoyl-CoA <=> (S)-Lactate. Lactoyl-CoA + Acetate <=> (S)-Lactate + Acetyl-CoA (R05508, EC 2.8.3.1). Catalysed by propionate CoA-transferase: LHFGNBLO_002135.
- cis-2-Chloro-4-carboxymethylenebut-2-en-1,4-olide <=> 2-Chloromaleylacetate. cis-2-Chloro-4-carboxymethylenebut-2-en-1,4-olide + H2O <=> 2-Chloromaleylacetate (R05511, EC 3.1.1.45). Catalysed by carboxymethylenebutenolidase: LHFGNBLO_003181.
- trans-4-Carboxymethylenebut-2-en-4-olide <=> 2-Maleylacetate. trans-4-Carboxymethylenebut-2-en-4-olide + H2O <=> 2-Maleylacetate (R06838, EC 3.1.1.45). Catalysed by carboxymethylenebutenolidase: LHFGNBLO_003181.
- 2,5-Dichloro-carboxymethylenebut-2-en-4-olide <=> 2,5-Dichloro-4-oxohex-2-enedioate. 2,5-Dichloro-carboxymethylenebut-2-en-4-olide + H2O <=> 2,5-Dichloro-4-oxohex-2-enedioate (R06835, EC 3.1.1.45). Catalysed by carboxymethylenebutenolidase: LHFGNBLO_003181.
- 2,5-Dichloro-4-oxohex-2-enedioate <=> 2-Chloro-3-oxoadipate. 2,5-Dichloro-4-oxohex-2-enedioate + 2 NADH + 2 H+ <=> 2-Chloro-3-oxoadipate + Hydrochloric acid + 2 NAD+ (R06848, EC 1.3.1.32). Catalysed by maleylacetate reductase: LHFGNBLO_002373.
- 1-Hydroxymethylnaphthalene <=> 1-Naphthaldehyde. 1-Hydroxymethylnaphthalene + NAD+ <=> 1-Naphthaldehyde + NADH + H+ (R06917, EC 1.1.1.1). Catalysed by alcohol dehydrogenase: LHFGNBLO_003444; S-(hydroxymethyl)glutathione dehydrogenase / alcohol dehydrogenase: LHFGNBLO_003655; alcohol dehydrogenase, propanol-preferring: adhP.
- (2-Naphthyl)methanol <=> 2-Naphthaldehyde. (2-Naphthyl)methanol + NAD+ <=> 2-Naphthaldehyde + NADH + H+ (R06927, EC 1.1.1.1). Catalysed by alcohol dehydrogenase: LHFGNBLO_003444; S-(hydroxymethyl)glutathione dehydrogenase / alcohol dehydrogenase: LHFGNBLO_003655; alcohol dehydrogenase, propanol-preferring: adhP.
- Phenylacetonitrile <=> 2-Phenylacetamide. Phenylacetonitrile + H2O <=> 2-Phenylacetamide (R07854, EC 4.2.1.84). Catalysed by nitrile hydratase subunit alpha: nthA; nitrile hydratase subunit beta: nthB.
- 2-Phenylacetamide <=> Phenylacetic acid. 2-Phenylacetamide + H2O <=> Phenylacetic acid + Ammonia (R02540, EC 3.5.1.4). Catalysed by amidase: LHFGNBLO_000865.
- Bromoxynil <=> 3,5-Dibromo-4-hydroxybenzamide. Bromoxynil + H2O <=> 3,5-Dibromo-4-hydroxybenzamide (R07780, EC 4.2.1.84). Catalysed by nitrile hydratase subunit alpha: nthA; nitrile hydratase subunit beta: nthB.
- Benzonitrile <=> Benzamide. Benzonitrile + H2O <=> Benzamide (R05596, EC 4.2.1.84). Catalysed by nitrile hydratase subunit alpha: nthA; nitrile hydratase subunit beta: nthB.
- Benzamide <=> Benzoate. Benzamide + H2O <=> Benzoate + Ammonia (R05590, EC 3.5.1.4). Catalysed by amidase: LHFGNBLO_000865.
- Links (R)-(+)-Citronellal and Citronellate. (R)-(+)-Citronellal + NAD+ + H2O <=> Citronellate + NADH + H+ (R08087, EC 1.2.1.-). Catalysed by citronellol/citronellal dehydrogenase: LHFGNBLO_002703.
- Links (S)-(-)-Citronellal and Citronellate. (S)-(-)-Citronellal + NAD+ + H2O <=> Citronellate + NADH + H+ (R08096, EC 1.2.1.-). Catalysed by citronellol/citronellal dehydrogenase: LHFGNBLO_002703.
- 5-Fluoromuconolactone <=> 2-Maleylacetate. 5-Fluoromuconolactone + H2O <=> 2-Maleylacetate + Hydrofluoric acid (R08120, EC 3.1.1.45). Catalysed by carboxymethylenebutenolidase: LHFGNBLO_003181.
- 4-Fluoromuconolactone <=> 2-Maleylacetate. 4-Fluoromuconolactone + H2O <=> 2-Maleylacetate + Hydrofluoric acid (R08121, EC 3.1.1.45). Catalysed by carboxymethylenebutenolidase: LHFGNBLO_003181.
- L-Fucono-1,5-lactone <=> L-Fuconate. L-Fucono-1,5-lactone + H2O <=> L-Fuconate (R10689, EC 3.1.1.120). Catalysed by L-fucono-1,5-lactonase: LHFGNBLO_000082.
- 2,3,5-Trichlorodienelactone <=> 2,3,5-Trichloromaleylacetate. 2,3,5-Trichlorodienelactone + H2O <=> 2,3,5-Trichloromaleylacetate (R09136, EC 3.1.1.45). Catalysed by carboxymethylenebutenolidase: LHFGNBLO_003181.
- 2,3,5-Trichloromaleylacetate <=> 2,4-Dichloro-3-oxoadipate. 2,3,5-Trichloromaleylacetate + 2 NADH + 2 H+ <=> 2,4-Dichloro-3-oxoadipate + 2 NAD+ + Hydrochloric acid (R09137, EC 1.3.1.32). Catalysed by maleylacetate reductase: LHFGNBLO_002373.
- 2,3,5-Trichloromaleylacetate <=> 2,4-Dichloro-3-oxoadipate. 2,3,5-Trichloromaleylacetate + 2 NADPH + 2 H+ <=> 2,4-Dichloro-3-oxoadipate + 2 NADP+ + Hydrochloric acid (R09138, EC 1.3.1.32). Catalysed by maleylacetate reductase: LHFGNBLO_002373.
- 3-Chloro-2-methyldienelactone <=> 3-Chloro-2-methylmaleylacetate. 3-Chloro-2-methyldienelactone + H2O <=> 3-Chloro-2-methylmaleylacetate (R09220, EC 3.1.1.45). Catalysed by carboxymethylenebutenolidase: LHFGNBLO_003181.
- 2-Chloro-5-methyl-cis-dienelactone <=> 2-Chloro-5-methylmaleylacetate. 2-Chloro-5-methyl-cis-dienelactone + H2O <=> 2-Chloro-5-methylmaleylacetate (R09222, EC 3.1.1.45). Catalysed by carboxymethylenebutenolidase: LHFGNBLO_003181.
- 2-Chloro-5-methylmaleylacetate <=> 5-Methylmaleylacetate. 2-Chloro-5-methylmaleylacetate + NADH + H+ <=> 5-Methylmaleylacetate + NAD+ + Hydrochloric acid (R09223, EC 1.3.1.32). Catalysed by maleylacetate reductase: LHFGNBLO_002373.
- 5-Methylmaleylacetate <=> 2-Methyl-3-oxoadipate. 5-Methylmaleylacetate + NADH + H+ <=> 2-Methyl-3-oxoadipate + NAD+ (R09224, EC 1.3.1.32). Catalysed by maleylacetate reductase: LHFGNBLO_002373.
- Links beta-Citronellol and (R)-(+)-Citronellal. beta-Citronellol + NAD+ <=> (R)-(+)-Citronellal + NADH + H+ (R10125, EC 1.1.1.-). Catalysed by citronellol/citronellal dehydrogenase: LHFGNBLO_002703.
- Links (-)-Citronellol and (S)-(-)-Citronellal. (-)-Citronellol + NAD+ <=> (S)-(-)-Citronellal + NADH + H+ (R10126, EC 1.1.1.-). Catalysed by citronellol/citronellal dehydrogenase: LHFGNBLO_002703.
- Methanesulfonic acid <=> Sulfite. Methanesulfonic acid + Reduced FMN + Oxygen <=> FMN + Sulfite + H2O + Formaldehyde (R10206, EC 1.14.14.34, 1.14.14.5). Catalysed by FMN reductase: msuE (LHFGNBLO_002951), msuE (LHFGNBLO_002982).

[Other genes on the map]
- LHFGNBLO_002407: CoA transferase [K01796; EC 5.1.99.4]

Name of this pathway: Microbial metabolism in diverse environments - Mesorhizobium sp. AR10
KEGG pathway mesu01120

[Modules complete in this genome]
- Pentose phosphate pathway, non-oxidative phase, fructose-6P => ribose-5P (M00007)
- Entner-Doudoroff pathway, glucose-6P => glyceraldehyde-3P + pyruvate (M00008)
- Assimilatory nitrate reduction, nitrate => ammonia (M00531)
- CAM (Crassulacean acid metabolism), light (M00169)
- Ectoine degradation, ectoine => aspartate (M00919)
